Pathway: Biosynthesis of secondary metabolites - Pluralibacter gergoviae (part 3 of 3)
KEGG pathway pge01110
Organism: Pluralibacter gergoviae (Prokaryotes > Bacteria > Enterobacteria > Pluralibacter)
Genes are placed on KEGG's reference pathway by orthology. The organism may not use every step.

Further reactions
- sn-Glycerol 3-phosphate <=> Glycerone phosphate. sn-Glycerol 3-phosphate + NADP+ <=> Glycerone phosphate + NADPH + H+ (R00844, EC 1.1.1.94). Catalysed by glycerol-3-phosphate dehydrogenase (NAD(P)+): LG71_02265.
- sn-Glycerol 3-phosphate <=> Glycerone phosphate. sn-Glycerol 3-phosphate + FAD <=> Glycerone phosphate + FADH2 (R00848, EC 1.1.5.3). Catalysed by glycerol-3-phosphate dehydrogenase: glpD (LG71_03080), LG71_12125; glycerol-3-phosphate dehydrogenase subunit B: LG71_12120; glycerol-3-phosphate dehydrogenase subunit C: glpC (LG71_12115).
- sn-Glycerol 3-phosphate <=> 1-Acyl-sn-glycerol 3-phosphate. sn-Glycerol 3-phosphate + Acyl-CoA <=> 1-Acyl-sn-glycerol 3-phosphate + CoA (R00851, EC 2.3.1.15). Catalysed by glycerol-3-phosphate O-acyltransferase: LG71_05515.
- sn-Glycerol 3-phosphate <=> 1-Acyl-sn-glycerol 3-phosphate. Acyl phosphate + sn-Glycerol 3-phosphate <=> 1-Acyl-sn-glycerol 3-phosphate + Orthophosphate (R12241, EC 2.3.1.275). Catalysed by acyl phosphate:glycerol-3-phosphate acyltransferase: LG71_00375.
- D-Ribulose 5-phosphate <=> D-Xylulose 5-phosphate (R01529, EC 5.1.3.1). Catalysed by ribulose-phosphate 3-epimerase: LG71_02865.
- 2-Polyprenyl-6-methoxyphenol <=> 2-Polyprenyl-6-methoxy-1,4-benzoquinone. 2-Polyprenyl-6-methoxyphenol + Oxygen <=> 2-Polyprenyl-6-methoxy-1,4-benzoquinone + H2O (R08773, EC 1.14.13.-). Catalysed by 2-octaprenyl-6-methoxyphenol hydroxylase: LG71_08765.
- 2-Polyprenyl-6-methoxy-1,4-benzoquinone <=> 2-Polyprenyl-3-methyl-6-methoxy-1,4-benzoquinone. 2-Polyprenyl-6-methoxy-1,4-benzoquinone + S-Adenosyl-L-methionine <=> 2-Polyprenyl-3-methyl-6-methoxy-1,4-benzoquinone + S-Adenosyl-L-homocysteine (R08774). Catalysed by demethylmenaquinone methyltransferase / 2-methoxy-6-polyprenyl-1,4-benzoquinol methylase: ubiE.
- 2-Polyprenyl-3-methyl-6-methoxy-1,4-benzoquinone <=> 2-Polyprenyl-3-methyl-5-hydroxy-6-methoxy-1,4-benzoquinone. 2-Polyprenyl-3-methyl-6-methoxy-1,4-benzoquinone + Reduced acceptor + Oxygen <=> 2-Polyprenyl-3-methyl-5-hydroxy-6-methoxy-1,4-benzoquinone + Acceptor + H2O (R08775, EC 1.14.13.-). Catalysed by 3-demethoxyubiquinol 3-hydroxylase: ubiF.
- D-Fructose 6-phosphate <=> D-Fructose 1,6-bisphosphate. ATP + D-Fructose 6-phosphate <=> ADP + D-Fructose 1,6-bisphosphate (R00756, EC 2.7.1.11). Catalysed by 6-phosphofructokinase 1: LG71_04645.
- D-Fructose 1,6-bisphosphate <=> Glycerone phosphate + D-Glyceraldehyde 3-phosphate (R01068, EC 4.1.2.13). Catalysed by fructose-bisphosphate aldolase, class II: LG71_08710; fructose-bisphosphate aldolase, class I: LG71_12830.
- D-Glyceraldehyde 3-phosphate <=> Glycerone phosphate (R01015, EC 5.3.1.1). Catalysed by triosephosphate isomerase (TIM): LG71_03670.
- D-Glyceraldehyde 3-phosphate <=> 3-Phospho-D-glyceroyl phosphate. D-Glyceraldehyde 3-phosphate + Orthophosphate + NAD+ <=> 3-Phospho-D-glyceroyl phosphate + NADH + H+ (R01061, EC 1.2.1.12). Catalysed by glyceraldehyde 3-phosphate dehydrogenase (phosphorylating): LG71_17780, LG71_18575.
- D-Glyceraldehyde 3-phosphate + D-Fructose 6-phosphate <=> D-Erythrose 4-phosphate + D-Xylulose 5-phosphate. D-Fructose 6-phosphate + D-Glyceraldehyde 3-phosphate <=> D-Erythrose 4-phosphate + D-Xylulose 5-phosphate (R01067, EC 2.2.1.1). Catalysed by transketolase: LG71_08695, LG71_11245, LG71_11805, LG71_11810.
- D-Glyceraldehyde 3-phosphate + Sedoheptulose 7-phosphate <=> D-Xylulose 5-phosphate + D-Ribose 5-phosphate. Sedoheptulose 7-phosphate + D-Glyceraldehyde 3-phosphate <=> D-Ribose 5-phosphate + D-Xylulose 5-phosphate (R01641, EC 2.2.1.1). Catalysed by transketolase: LG71_08695, LG71_11245, LG71_11805, LG71_11810.
- D-Ribose 5-phosphate <=> 5-Phospho-alpha-D-ribose 1-diphosphate. ATP + D-Ribose 5-phosphate <=> AMP + 5-Phospho-alpha-D-ribose 1-diphosphate (R01049, EC 2.7.6.1). Catalysed by ribose-phosphate pyrophosphokinase: LG71_02765, LG71_14935.
- D-Ribose 5-phosphate <=> D-Ribulose 5-phosphate (R01056, EC 5.3.1.6). Catalysed by ribose 5-phosphate isomerase A: LG71_08735.
- D-Glyceraldehyde 3-phosphate + Sedoheptulose 7-phosphate <=> D-Erythrose 4-phosphate + D-Fructose 6-phosphate. Sedoheptulose 7-phosphate + D-Glyceraldehyde 3-phosphate <=> D-Erythrose 4-phosphate + D-Fructose 6-phosphate (R08575, EC 2.2.1.2). Catalysed by transaldolase: LG71_11250, LG71_24960.
- D-Fructose 6-phosphate <=> D-Fructose 1,6-bisphosphate. D-Fructose 1,6-bisphosphate + H2O <=> D-Fructose 6-phosphate + Orthophosphate (R00762, EC 3.1.3.11). Catalysed by fructose-1,6-bisphosphatase II: LG71_03650; fructose-1,6-bisphosphatase I: LG71_00275.
- 2-Oxoadipate <=> Glutaryl-CoA. 2-Oxoadipate + CoA + NAD+ <=> Glutaryl-CoA + CO2 + NADH + H+ (R01933, EC 1.2.1.-). Catalysed by dihydrolipoyl dehydrogenase: LG71_24490; 2-oxoglutarate dehydrogenase E2 component (dihydrolipoamide succinyltransferase): LG71_21260.
- Indole <=> L-Tryptophan. L-Serine + Indole <=> L-Tryptophan + H2O (R00674, EC 4.2.1.20). Catalysed by tryptophan synthase alpha chain: LG71_18300; tryptophan synthase beta chain: LG71_18295.
- S-Adenosyl-L-methionine <=> S-Adenosylmethioninamine. S-Adenosyl-L-methionine + H+ <=> S-Adenosylmethioninamine + CO2 (R00178, EC 4.1.1.50). Catalysed by S-adenosylmethionine decarboxylase: LG71_24450.
- Shikimate <=> 3-Dehydroshikimate. Shikimate + PQQ <=> 3-Dehydroshikimate + PQQH2 (R02415, EC 1.1.5.8). Catalysed by quinate dehydrogenase (quinone): LG71_16020.
- L-Arginine <=> Agmatine. L-Arginine <=> Agmatine + CO2 (R00566, EC 4.1.1.19). Catalysed by arginine decarboxylase: LG71_03845; arginine decarboxylase: LG71_08675.
- Agmatine <=> Putrescine. Agmatine + H2O <=> Putrescine + Urea (R01157, EC 3.5.3.11). Catalysed by agmatinase: LG71_08680.
- Propanoyl-CoA <=> (S)-Methylmalonyl-CoA. ATP + Propanoyl-CoA + HCO3- <=> ADP + Orthophosphate + (S)-Methylmalonyl-CoA (R01859, EC 6.4.1.3). Catalysed by acetyl-CoA/propionyl-CoA/long-chain acyl-CoA carboxylase, biotin carboxylase, biotin carboxyl carrier protein: LG71_07750.
- Prephenate <=> 3-(4-Hydroxyphenyl)pyruvate. Prephenate + NAD+ <=> 3-(4-Hydroxyphenyl)pyruvate + CO2 + NADH + H+ (R01728, EC 1.3.1.12). Catalysed by chorismate mutase / prephenate dehydrogenase: tyrA.
- Isocitrate <=> Oxalosuccinate. Isocitrate + NADP+ <=> Oxalosuccinate + NADPH + H+ (R01899, EC 1.1.1.42). Catalysed by isocitrate dehydrogenase: LG71_18695.
- Oxalosuccinate <=> 2-Oxoglutarate. Oxalosuccinate <=> 2-Oxoglutarate + CO2 (R00268, EC 1.1.1.42). Catalysed by isocitrate dehydrogenase: LG71_18695.
- (S)-Malate <=> Oxaloacetate. (S)-Malate + Quinone <=> Oxaloacetate + Hydroquinone (R00361, EC 1.1.5.4). Catalysed by malate dehydrogenase (quinone): LG71_12215, LG71_12430.
- (S)-Malate <=> Fumarate. (S)-Malate <=> Fumarate + H2O (R01082, EC 4.2.1.2). Catalysed by fumarate hydratase D: LG71_15425; fumarate hydratase, class I: LG71_15935, LG71_22245; fumarate hydratase, class II: fumC (LG71_15940).
- D-Glucose 1-phosphate <=> alpha-D-Glucose 6-phosphate (R00959, EC 5.4.2.2). Catalysed by phosphoglucomutase: LG71_21505.
- alpha-D-Glucose 6-phosphate <=> beta-D-Glucose 6-phosphate (R02739, EC 5.1.3.15, 5.3.1.9). Catalysed by glucose-6-phosphate 1-epimerase: LG71_18580; glucose-6-phosphate isomerase: pgi (LG71_05390).
- beta-D-Glucose 6-phosphate <=> D-Glucono-1,5-lactone 6-phosphate. beta-D-Glucose 6-phosphate + NADP+ <=> D-Glucono-1,5-lactone 6-phosphate + NADPH + H+ (R02736, EC 1.1.1.363, 1.1.1.49). Catalysed by glucose-6-phosphate 1-dehydrogenase: LG71_14510.
- D-Glucono-1,5-lactone 6-phosphate <=> 6-Phospho-D-gluconate. D-Glucono-1,5-lactone 6-phosphate + H2O <=> 6-Phospho-D-gluconate (R02035, EC 3.1.1.31). Catalysed by 6-phosphogluconolactonase: LG71_00170, LG71_21040.
- 6-Phospho-D-gluconate <=> D-Ribulose 5-phosphate. 6-Phospho-D-gluconate + NADP+ <=> D-Ribulose 5-phosphate + CO2 + NADPH + H+ (R01528, EC 1.1.1.44). Catalysed by 6-phosphogluconate dehydrogenase: LG71_13005.
- 6-Phospho-D-gluconate <=> D-Ribulose 5-phosphate. 6-Phospho-D-gluconate + NAD+ <=> D-Ribulose 5-phosphate + CO2 + NADH + H+ (R10221, EC 1.1.1.343). Catalysed by 6-phosphogluconate dehydrogenase: LG71_13005.
- beta-D-Glucose 6-phosphate <=> D-Glucono-1,5-lactone 6-phosphate. beta-D-Glucose 6-phosphate + NAD+ <=> D-Glucono-1,5-lactone 6-phosphate + NADH + H+ (R10907, EC 1.1.1.363). Catalysed by glucose-6-phosphate 1-dehydrogenase: LG71_14510.
- alpha-D-Glucose 6-phosphate <=> beta-D-Fructose 6-phosphate (R02740, EC 5.3.1.9). Catalysed by glucose-6-phosphate isomerase: pgi.
- alpha-D-Glucose 6-phosphate <=> D-Fructose 6-phosphate (R13199, EC 5.3.1.9). Catalysed by glucose-6-phosphate isomerase: pgi.
- D-Glucose 1-phosphate <=> D-Glucose 6-phosphate (R08639, EC 5.4.2.2). Catalysed by phosphoglucomutase: LG71_21505.
- D-Glucose 6-phosphate <=> D-Glucose. ATP + D-Glucose <=> ADP + D-Glucose 6-phosphate (R00299, EC 2.7.1.2). Catalysed by glucokinase: glk (LG71_11485).
- D-Glucose <=> D-Glucono-1,5-lactone. D-Glucose + Quinone <=> D-Glucono-1,5-lactone + Hydroquinone (R00305, EC 1.1.5.9). Catalysed by glucose dehydrogenase: LG71_17045.
- D-Gluconic acid <=> 6-Phospho-D-gluconate. ATP + D-Gluconic acid <=> ADP + 6-Phospho-D-gluconate (R01737, EC 2.7.1.12). Catalysed by gluconokinase: gntK (LG71_01605).
- D-Glucose <=> D-Glucono-1,5-lactone. D-Glucose + Ubiquinone <=> D-Glucono-1,5-lactone + Ubiquinol (R06620, EC 1.1.5.2). Catalysed by quinoprotein glucose dehydrogenase: LG71_01960, LG71_24405.
- D-Glucose 6-phosphate <=> D-Fructose 6-phosphate (R00771, EC 5.3.1.9). Catalysed by glucose-6-phosphate isomerase: pgi.
- 1D-myo-Inositol 3-phosphate <=> myo-Inositol. 1D-myo-Inositol 3-phosphate + H2O <=> myo-Inositol + Orthophosphate (R01187, EC 3.1.3.25). Catalysed by myo-inositol-1(or 4)-monophosphatase: LG71_10885.
- myo-Inositol <=> 2,4,6/3,5-Pentahydroxycyclohexanone. myo-Inositol + NAD+ <=> 2,4,6/3,5-Pentahydroxycyclohexanone + NADH + H+ (R01183, EC 1.1.1.18). Catalysed by myo-inositol 2-dehydrogenase / D-chiro-inositol 1-dehydrogenase: LG71_03810.
- Starch <=> D-Glucose 1-phosphate. Starch + Orthophosphate <=> Amylose + D-Glucose 1-phosphate (R02111, EC 2.4.1.1). Catalysed by glycogen phosphorylase: LG71_01540, LG71_03055; 4-alpha-glucanotransferase: malQ (LG71_03050).
- Starch <=> Maltose + Dextrin. Starch <=> Dextrin + Maltose (R02112, EC 3.2.1.1). Catalysed by alpha-amylase: malS (LG71_02100), LG71_14080.
- Maltodextrin <=> Maltose. Maltodextrin + H2O <=> Maltose (R11262, EC 3.2.1.1). Catalysed by alpha-amylase: malS, LG71_14080.
- alpha,alpha-Trehalose <=> D-Glucose. alpha,alpha-Trehalose + H2O <=> 2 D-Glucose (R00010, EC 3.2.1.28). Catalysed by alpha,alpha-trehalase: treF (LG71_03270), treA (LG71_14825).
- L-Homoserine <=> O-Succinyl-L-homoserine. Succinyl-CoA + L-Homoserine <=> CoA + O-Succinyl-L-homoserine (R01777, EC 2.3.1.46). Catalysed by homoserine O-succinyltransferase/O-acetyltransferase: LG71_05295.
- O-Succinyl-L-homoserine <=> Succinate + L-Cystathionine. O-Succinyl-L-homoserine + L-Cysteine <=> L-Cystathionine + Succinate (R03260, EC 2.5.1.48). Catalysed by cystathionine gamma-synthase: LG71_04695.
- Succinate <=> Succinyl-CoA. ATP + Succinate + CoA <=> ADP + Orthophosphate + Succinyl-CoA (R00405, EC 6.2.1.5). Catalysed by succinyl-CoA synthetase alpha subunit: LG71_21250; succinyl-CoA synthetase beta subunit: sucC (LG71_21255).
- Succinate <=> Fumarate. Quinone + Succinate <=> Hydroquinone + Fumarate (R02164, EC 1.3.5.1). Catalysed by succinate dehydrogenase flavoprotein subunit: sdhA (LG71_21275); succinate dehydrogenase iron-sulfur subunit: sdhB (LG71_21270); succinate dehydrogenase cytochrome b subunit: sdhC (LG71_21285); succinate dehydrogenase membrane anchor subunit: sdhD (LG71_21280); succinate dehydrogenase flavoprotein subunit: LG71_06370; succinate dehydrogenase iron-sulfur subunit: LG71_06365; succinate dehydrogenase subunit C: LG71_06360; succinate dehydrogenase subunit D: LG71_06355.
- L-Threonine <=> Glycine. L-Threonine <=> Glycine + Acetaldehyde (R00751, EC 4.1.2.48). Catalysed by threonine aldolase: LG71_20195.
- L-Threonine <=> 2-Oxobutanoate. L-Threonine <=> 2-Oxobutanoate + Ammonia (R00996, EC 4.3.1.19). Catalysed by threonine dehydratase: LG71_04855.
- Fe-coproporphyrin III <=> Coproporphyrin III. Fe-coproporphyrin III + 2 H+ <=> Coproporphyrin III + Fe2+ (R11329, EC 4.99.1.9). Catalysed by protoporphyrin/coproporphyrin ferrochelatase: LG71_22860.
- Aminofructose 6-phosphate <=> Iminoerythrose 4-phosphate. Aminofructose 6-phosphate + D-Ribose 5-phosphate <=> Iminoerythrose 4-phosphate + Sedoheptulose 7-phosphate (R06590, EC 2.2.1.1). Catalysed by transketolase: LG71_08695, LG71_11245, LG71_11805, LG71_11810.
- Cadaverine <=> 5-Aminopentanal. Cadaverine + H2O + Oxygen <=> 5-Aminopentanal + Ammonia + Hydrogen peroxide (R06740, EC 1.4.3.21). Catalysed by primary-amine oxidase: tynA.
- AMP <=> ADP. ATP + AMP <=> 2 ADP (R00127, EC 2.7.4.3). Catalysed by adenylate kinase: adk (LG71_22865).
- IMP <=> 1-(5'-Phosphoribosyl)-5-formamido-4-imidazolecarboxamide. IMP + H2O <=> 1-(5'-Phosphoribosyl)-5-formamido-4-imidazolecarboxamide (R01127, EC 3.5.4.10). Catalysed by phosphoribosylaminoimidazolecarboxamide formyltransferase / IMP cyclohydrolase: purH (LG71_01530).
- IMP <=> Xanthosine 5'-phosphate. IMP + NAD+ + H2O <=> Xanthosine 5'-phosphate + NADH + H+ (R01130, EC 1.1.1.205). Catalysed by IMP dehydrogenase: LG71_11015.
- Xanthosine 5'-phosphate <=> Xanthine. Xanthosine 5'-phosphate + Diphosphate <=> Xanthine + 5-Phospho-alpha-D-ribose 1-diphosphate (R02142, EC 2.4.2.22, 2.4.2.8). Catalysed by hypoxanthine phosphoribosyltransferase: LG71_24395; xanthine phosphoribosyltransferase: LG71_23850.
- Xanthosine 5'-phosphate <=> Xanthosine. Xanthosine 5'-phosphate + H2O <=> Xanthosine + Orthophosphate (R02719, EC 3.1.3.5). Catalysed by 5'-nucleotidase: LG71_21610; 5'/3'-nucleotidase: LG71_04045, surE (LG71_09525); 5'-nucleotidase / UDP-sugar diphosphatase: ushA (LG71_22835).
- Xanthosine <=> Xanthine. Xanthosine + Orthophosphate <=> Xanthine + alpha-D-Ribose 1-phosphate (R02297, EC 2.4.2.1). Catalysed by purine-nucleoside phosphorylase: deoD (LG71_25070); purine/pyrimidine-nucleoside phosphorylase: LG71_23445.
- L-Asparagine <=> L-Aspartate. ATP + L-Aspartate + Ammonia <=> AMP + Diphosphate + L-Asparagine (R00483, EC 6.3.1.1). Catalysed by aspartate--ammonia ligase: LG71_04325.
- L-Asparagine <=> L-Aspartate. L-Asparagine + H2O <=> L-Aspartate + Ammonia (R00485, EC 3.5.1.1). Catalysed by L-asparaginase: ansB (LG71_08560), ansA (LG71_18545); L-asparaginase / beta-aspartyl-peptidase: LG71_20485.
- Sulfate <=> Adenylyl sulfate. ATP + Sulfate <=> Diphosphate + Adenylyl sulfate (R00529, EC 2.7.7.4). Catalysed by sulfate adenylyltransferase subunit 1: cysN (LG71_09490); sulfate adenylyltransferase subunit 2: LG71_09485.
- L-Asparagine <=> L-Aspartate. ATP + L-Aspartate + L-Glutamine + H2O <=> AMP + Diphosphate + L-Asparagine + L-Glutamate (R00578, EC 6.3.5.4). Catalysed by asparagine synthase (glutamine-hydrolysing): asnB (LG71_21615).
- N-Acetylornithine <=> L-Ornithine. N-Acetylornithine + H2O <=> Acetate + L-Ornithine (R00669, EC 3.5.1.16). Catalysed by acetylornithine deacetylase: LG71_04730, LG71_21340.
- Ethanol <=> Acetaldehyde. Ethanol + NADP+ <=> Acetaldehyde + NADPH + H+ (R00746, EC 1.1.1.2). Catalysed by alcohol/geraniol dehydrogenase (NADP+): LG71_00670; alcohol dehydrogenase (NADP+): LG71_06670.
- Ethanol <=> Acetaldehyde. Ethanol + NAD+ <=> Acetaldehyde + NADH + H+ (R00754, EC 1.1.1.1). Catalysed by alcohol dehydrogenase: LG71_04580; S-(hydroxymethyl)glutathione dehydrogenase / alcohol dehydrogenase: LG71_16010; alcohol dehydrogenase: LG71_11895; acetaldehyde dehydrogenase / alcohol dehydrogenase: LG71_15130; alcohol dehydrogenase, propanol-preferring: LG71_09060, adhP (LG71_17185); alcohol dehydrogenase: LG71_02165.
- 5-Phosphoribosylamine <=> 5-Phospho-alpha-D-ribose 1-diphosphate. 5-Phosphoribosylamine + Diphosphate + L-Glutamate <=> L-Glutamine + 5-Phospho-alpha-D-ribose 1-diphosphate + H2O (R01072, EC 2.4.2.14). Catalysed by amidophosphoribosyltransferase: LG71_11690.
- L-Leucine <=> 4-Methyl-2-oxopentanoate. L-Leucine + 2-Oxoglutarate <=> 4-Methyl-2-oxopentanoate + L-Glutamate (R01090, EC 2.6.1.42). Catalysed by branched-chain amino acid aminotransferase: LG71_04845.
- Butanoyl-CoA <=> Crotonoyl-CoA. Butanoyl-CoA + FAD <=> FADH2 + Crotonoyl-CoA (R01175, EC 1.3.8.7). Catalysed by acyl-CoA dehydrogenase: LG71_13510.
- Phenyllactate <=> Phenylpyruvate. Phenyllactate + NAD+ <=> Phenylpyruvate + NADH + H+ (R01370, EC 1.1.1.237). Catalysed by hydroxycarboxylate dehydrogenase B: LG71_13660.
- Phenyllactate <=> Phenylpyruvate. Phenyllactate + NADP+ <=> Phenylpyruvate + NADPH + H+ (R01371, EC 1.1.1.237). Catalysed by hydroxycarboxylate dehydrogenase B: LG71_13660.
- alpha-D-Glucose <=> beta-D-Glucose (R01602, EC 5.1.3.3). Catalysed by aldose 1-epimerase: galM (LG71_21110).
- beta-D-Glucose <=> beta-D-Glucose 6-phosphate. ATP + beta-D-Glucose <=> ADP + beta-D-Glucose 6-phosphate (R01600, EC 2.7.1.2). Catalysed by glucokinase: glk.
- Apo-[acyl-carrier protein] <=> Acyl-carrier protein. CoA + Apo-[acyl-carrier protein] <=> Adenosine 3',5'-bisphosphate + Acyl-carrier protein (R01625, EC 2.7.8.7). Catalysed by holo-[acyl-carrier protein] synthase: acpS (LG71_10735); enterobactin synthetase component D / holo-[acyl-carrier protein] synthase: LG71_22040.
- alpha-D-Glucose <=> alpha-D-Glucose 6-phosphate. ATP + alpha-D-Glucose <=> ADP + alpha-D-Glucose 6-phosphate (R01786, EC 2.7.1.2). Catalysed by glucokinase: glk.
- (S)-3-Hydroxybutanoyl-CoA <=> Acetoacetyl-CoA. (S)-3-Hydroxybutanoyl-CoA + NAD+ <=> Acetoacetyl-CoA + NADH + H+ (R01975, EC 1.1.1.35). Catalysed by 3-hydroxyacyl-CoA dehydrogenase / enoyl-CoA hydratase / 3-hydroxybutyryl-CoA epimerase: fadJ (LG71_11565); 3-hydroxyacyl-CoA dehydrogenase / enoyl-CoA hydratase / 3-hydroxybutyryl-CoA epimerase / enoyl-CoA isomerase: fadB (LG71_05240).
- N-Acetylornithine <=> N-Acetyl-L-glutamate 5-semialdehyde. N-Acetylornithine + 2-Oxoglutarate <=> N-Acetyl-L-glutamate 5-semialdehyde + L-Glutamate (R02283, EC 2.6.1.11). Catalysed by acetylornithine/N-succinyldiaminopimelate aminotransferase: argD (LG71_02805).
- Prunasin <=> Mandelonitrile. Prunasin + H2O <=> Mandelonitrile + D-Glucose (R02558, EC 3.2.1.21). Catalysed by beta-glucosidase: LG71_05115, LG71_12615, LG71_16535.
- (R,R)-Butane-2,3-diol <=> (R)-Acetoin. (R,R)-Butane-2,3-diol + NAD+ <=> (R)-Acetoin + NADH + H+ (R02946, EC 1.1.1.4). Catalysed by meso-butanediol dehydrogenase / (S,S)-butanediol dehydrogenase / diacetyl reductase: LG71_00120.
- Prunasin <=> Amygdalin. Prunasin + D-Glucose <=> Amygdalin + H2O (R02985, EC 3.2.1.21). Catalysed by beta-glucosidase: LG71_05115, LG71_12615, LG71_16535.
- (S)-3-Hydroxybutanoyl-CoA <=> Crotonoyl-CoA. (S)-3-Hydroxybutanoyl-CoA <=> Crotonoyl-CoA + H2O (R03026, EC 4.2.1.17). Catalysed by enoyl-CoA hydratase: LG71_17835; 3-hydroxyacyl-CoA dehydrogenase / enoyl-CoA hydratase / 3-hydroxybutyryl-CoA epimerase: fadJ; 3-hydroxyacyl-CoA dehydrogenase / enoyl-CoA hydratase / 3-hydroxybutyryl-CoA epimerase / enoyl-CoA isomerase: fadB.
- (S)-2-Methylbutanoyl-CoA <=> 2-Methylbut-2-enoyl-CoA. (S)-2-Methylbutanoyl-CoA + Acceptor <=> 2-Methylbut-2-enoyl-CoA + Reduced acceptor (R03172, EC 1.3.8.7). Catalysed by acyl-CoA dehydrogenase: LG71_13510.
- (R)-3-(4-Hydroxyphenyl)lactate <=> 3-(4-Hydroxyphenyl)pyruvate. (R)-3-(4-Hydroxyphenyl)lactate + NAD+ <=> 3-(4-Hydroxyphenyl)pyruvate + NADH + H+ (R03337, EC 1.1.1.237). Catalysed by hydroxycarboxylate dehydrogenase B: LG71_13660.
- (R)-3-(4-Hydroxyphenyl)lactate <=> 3-(4-Hydroxyphenyl)pyruvate. (R)-3-(4-Hydroxyphenyl)lactate + NADP+ <=> 3-(4-Hydroxyphenyl)pyruvate + NADPH + H+ (R03339, EC 1.1.1.237). Catalysed by hydroxycarboxylate dehydrogenase B: LG71_13660.
- (S,S)-Butane-2,3-diol <=> (S)-Acetoin. (S,S)-Butane-2,3-diol + NAD+ <=> (S)-Acetoin + NADH + H+ (R03707, EC 1.1.1.76). Catalysed by meso-butanediol dehydrogenase / (S,S)-butanediol dehydrogenase / diacetyl reductase: LG71_00120.
- 5-Phosphoribosylamine <=> 5'-Phosphoribosylglycinamide. ATP + 5-Phosphoribosylamine + Glycine <=> ADP + Orthophosphate + 5'-Phosphoribosylglycinamide (R04144, EC 6.3.4.13). Catalysed by phosphoribosylamine---glycine ligase: LG71_01535.
- 5'-Phosphoribosylglycinamide <=> 5'-Phosphoribosyl-N-formylglycinamide. 10-Formyltetrahydrofolate + 5'-Phosphoribosylglycinamide <=> Tetrahydrofolate + 5'-Phosphoribosyl-N-formylglycinamide (R04325, EC 2.1.2.2). Catalysed by phosphoribosylglycinamide formyltransferase 1: purN (LG71_11080).
- 5'-Phosphoribosyl-N-formylglycinamide <=> 2-(Formamido)-N1-(5'-phosphoribosyl)acetamidine. ATP + 5'-Phosphoribosyl-N-formylglycinamide + L-Glutamine + H2O <=> ADP + Orthophosphate + 2-(Formamido)-N1-(5'-phosphoribosyl)acetamidine + L-Glutamate (R04463, EC 6.3.5.3). Catalysed by phosphoribosylformylglycinamidine synthase: LG71_10775.
- 2-(Formamido)-N1-(5'-phosphoribosyl)acetamidine <=> Aminoimidazole ribotide. ATP + 2-(Formamido)-N1-(5'-phosphoribosyl)acetamidine <=> ADP + Orthophosphate + Aminoimidazole ribotide (R04208, EC 6.3.3.1). Catalysed by phosphoribosylformylglycinamidine cyclo-ligase: LG71_11085.
- Aminoimidazole ribotide <=> 5-Carboxyamino-1-(5-phospho-D-ribosyl)imidazole. ATP + Aminoimidazole ribotide + HCO3- <=> ADP + Orthophosphate + 5-Carboxyamino-1-(5-phospho-D-ribosyl)imidazole (R07404, EC 6.3.4.18). Catalysed by 5-(carboxyamino)imidazole ribonucleotide synthase: LG71_22605.
- 5-Carboxyamino-1-(5-phospho-D-ribosyl)imidazole <=> 1-(5-Phospho-D-ribosyl)-5-amino-4-imidazolecarboxylate (R07405, EC 5.4.99.18). Catalysed by 5-(carboxyamino)imidazole ribonucleotide mutase: purE (LG71_22600).
- 1-(5-Phospho-D-ribosyl)-5-amino-4-imidazolecarboxylate <=> 1-(5'-Phosphoribosyl)-5-amino-4-(N-succinocarboxamide)-imidazole. ATP + 1-(5-Phospho-D-ribosyl)-5-amino-4-imidazolecarboxylate + L-Aspartate <=> ADP + Orthophosphate + 1-(5'-Phosphoribosyl)-5-amino-4-(N-succinocarboxamide)-imidazole (R04591, EC 6.3.2.6). Catalysed by phosphoribosylaminoimidazole-succinocarboxamide synthase: LG71_11200.
- 1-(5'-Phosphoribosyl)-5-amino-4-(N-succinocarboxamide)-imidazole <=> 1-(5'-Phosphoribosyl)-5-amino-4-imidazolecarboxamide. 1-(5'-Phosphoribosyl)-5-amino-4-(N-succinocarboxamide)-imidazole <=> Fumarate + 1-(5'-Phosphoribosyl)-5-amino-4-imidazolecarboxamide (R04559, EC 4.3.2.2). Catalysed by adenylosuccinate lyase: LG71_18725.
- 1-(5'-Phosphoribosyl)-5-amino-4-imidazolecarboxamide <=> 1-(5'-Phosphoribosyl)-5-formamido-4-imidazolecarboxamide. 10-Formyltetrahydrofolate + 1-(5'-Phosphoribosyl)-5-amino-4-imidazolecarboxamide <=> Tetrahydrofolate + 1-(5'-Phosphoribosyl)-5-formamido-4-imidazolecarboxamide (R04560, EC 2.1.2.3). Catalysed by phosphoribosylaminoimidazolecarboxamide formyltransferase / IMP cyclohydrolase: purH.
- 5'-Phosphoribosylglycinamide <=> 5'-Phosphoribosyl-N-formylglycinamide. Formate + ATP + 5'-Phosphoribosylglycinamide <=> ADP + Orthophosphate + 5'-Phosphoribosyl-N-formylglycinamide (R06974, EC 6.3.1.21). Catalysed by phosphoribosylglycinamide formyltransferase 2: LG71_14525.
- (2S,3S)-3-Hydroxy-2-methylbutanoyl-CoA <=> 2-Methylacetoacetyl-CoA. (2S,3S)-3-Hydroxy-2-methylbutanoyl-CoA + NAD+ <=> 2-Methylacetoacetyl-CoA + NADH + H+ (R04203, EC 1.1.1.35). Catalysed by 3-hydroxyacyl-CoA dehydrogenase / enoyl-CoA hydratase / 3-hydroxybutyryl-CoA epimerase: fadJ; 3-hydroxyacyl-CoA dehydrogenase / enoyl-CoA hydratase / 3-hydroxybutyryl-CoA epimerase / enoyl-CoA isomerase: fadB.
- (2S,3S)-3-Hydroxy-2-methylbutanoyl-CoA <=> 2-Methylbut-2-enoyl-CoA. (2S,3S)-3-Hydroxy-2-methylbutanoyl-CoA <=> 2-Methylbut-2-enoyl-CoA + H2O (R04204, EC 4.2.1.17). Catalysed by enoyl-CoA hydratase: LG71_17835; 3-hydroxyacyl-CoA dehydrogenase / enoyl-CoA hydratase / 3-hydroxybutyryl-CoA epimerase: fadJ; 3-hydroxyacyl-CoA dehydrogenase / enoyl-CoA hydratase / 3-hydroxybutyryl-CoA epimerase / enoyl-CoA isomerase: fadB.
- 2-Octaprenyl-6-methoxy-1,4-benzoquinone <=> 2-Octaprenyl-3-methyl-6-methoxy-1,4-benzoquinone. 2-Octaprenyl-6-methoxy-1,4-benzoquinone + S-Adenosyl-L-methionine <=> 2-Octaprenyl-3-methyl-6-methoxy-1,4-benzoquinone + S-Adenosyl-L-homocysteine (R04990). Catalysed by demethylmenaquinone methyltransferase / 2-methoxy-6-polyprenyl-1,4-benzoquinol methylase: ubiE.
- 2-Octaprenyl-3-methyl-5-hydroxy-6-methoxy-1,4-benzoquinone <=> Ubiquinone-8. 2-Octaprenyl-3-methyl-5-hydroxy-6-methoxy-1,4-benzoquinone + S-Adenosyl-L-methionine <=> Ubiquinone-8 + S-Adenosyl-L-homocysteine (R05614, EC 2.1.1.64). Catalysed by 2-polyprenyl-6-hydroxyphenyl methylase / 3-demethylubiquinone-9 3-methyltransferase: LG71_12160.
- Ethanol <=> Acetaldehyde. Ethanol + Ubiquinone <=> Acetaldehyde + Ubiquinol (R09479, EC 1.1.5.5). Catalysed by alcohol dehydrogenase (quinone), dehydrogenase subunit: LG71_25665; alcohol dehydrogenase (quinone), cytochrome c subunit: LG71_00075, LG71_14865.
- meso-2,3-Butanediol <=> (R)-Acetoin. meso-2,3-Butanediol + NAD+ <=> (R)-Acetoin + NADH + H+ (R10505, EC 1.1.1.-). Catalysed by meso-butanediol dehydrogenase / (S,S)-butanediol dehydrogenase / diacetyl reductase: LG71_00120.
- Very-long-chain acyl-CoA <=> Very-long-chain alpha-carboxyacyl-CoA. ATP + Very-long-chain acyl-CoA + HCO3- <=> ADP + Orthophosphate + Very-long-chain alpha-carboxyacyl-CoA (R13256, EC 6.4.1.-). Catalysed by acetyl-CoA/propionyl-CoA/long-chain acyl-CoA carboxylase, biotin carboxylase, biotin carboxyl carrier protein: LG71_07750.
- Links Sinigrin and Sinigrin-6-phosphate. Sinigrin + Protein N(pi)-phospho-L-histidine <=> Sinigrin-6-phosphate + Protein histidine (R13791, EC 2.7.1.-). Catalysed by beta-glucoside PTS system EIICBA component: LG71_04050, LG71_26035.
- UDP-glucose <=> D-Glucose 1-phosphate. UTP + D-Glucose 1-phosphate <=> Diphosphate + UDP-glucose (R00289, EC 2.7.7.9). Catalysed by UTP--glucose-1-phosphate uridylyltransferase: LG71_12930, LG71_15115.
- D-Fructose <=> D-Fructose 6-phosphate. ATP + D-Fructose <=> ADP + D-Fructose 6-phosphate (R00760, EC 2.7.1.4). Catalysed by fructokinase: LG71_00285, LG71_23435.
- Sucrose <=> D-Fructose. Sucrose + H2O <=> D-Fructose + D-Glucose (R00801, EC 3.2.1.20, 3.2.1.26). Catalysed by alpha-glucosidase: LG71_20550, LG71_23385; beta-fructofuranosidase: LG71_00290.
- UDP-glucose <=> alpha,alpha'-Trehalose 6-phosphate. UDP-glucose + alpha-D-Glucose 6-phosphate <=> UDP + alpha,alpha'-Trehalose 6-phosphate (R02737, EC 2.4.1.15). Catalysed by trehalose 6-phosphate synthase: LG71_14255.
- alpha,alpha'-Trehalose 6-phosphate <=> alpha,alpha-Trehalose. alpha,alpha'-Trehalose 6-phosphate + H2O <=> alpha,alpha-Trehalose + Orthophosphate (R02778, EC 3.1.3.12). Catalysed by trehalose 6-phosphate phosphatase: LG71_14250.
- Enzyme N6-(dihydrolipoyl)lysine + NAD+ <=> Enzyme N6-(lipoyl)lysine + NADH + H+ (R07618, EC 1.8.1.4). Catalysed by dihydrolipoyl dehydrogenase: LG71_24490.
- Sinigrin-6-phosphate + H2O <=> Allyl isothiocyanate + Sulfate + D-Glucose 6-phosphate (R13792, EC 3.2.1.86). Catalysed by 6-phospho-beta-glucosidase: LG71_04055, LG71_08795, LG71_11090, LG71_20690.

Other genes on the map
- glpE (LG71_03075): thiosulfate sulfurtransferase [K02439; EC 2.8.1.1]
- LG71_26425: phosphate acyltransferase [K03621; EC 2.3.1.274]
- LG71_00970: hypothetical protein [K24843]

Modules complete in this genome
- Valine/isoleucine biosynthesis, pyruvate => valine / 2-oxobutanoate => isoleucine (M00019)
- Cysteine biosynthesis, serine => cysteine (M00021)
- Shikimate pathway, phosphoenolpyruvate + erythrose-4P => chorismate (M00022)
- Tryptophan biosynthesis, chorismate => tryptophan (M00023)
- Phenylalanine biosynthesis, chorismate => phenylpyruvate => phenylalanine (M00024)
- Riboflavin biosynthesis, plants and bacteria, GTP => riboflavin/FMN/FAD (M00125)
- C10-C20 isoprenoid biosynthesis, bacteria (M00364)
- Histidine biosynthesis, PRPP => histidine (M00026)
- Glyoxylate cycle (M00012)
- Menaquinone biosynthesis, chorismate (+ polyprenyl-PP) => menaquinol (M00116)
- Ubiquinone biosynthesis, prokaryotes, chorismate (+ polyprenyl-PP) => ubiquinol (M00117)
- Pantothenate biosynthesis, valine/L-aspartate => pantothenate (M00119)
- Threonine biosynthesis, aspartate => homoserine => threonine (M00018)
- Heme biosynthesis, plants and bacteria, glutamate => heme (M00121)
- C5 isoprenoid biosynthesis, non-mevalonate pathway (M00096)
- Leucine biosynthesis, 2-oxoisovalerate => 2-oxoisocaproate (M00432)
- Siroheme biosynthesis, glutamyl-tRNA => siroheme (M00846)
- Ubiquinone biosynthesis, O2-independent, prokaryotes, chorismate (+ polyprenyl-PP) => ubiquinol (M00989)

Related pathways
- Glycolysis / Gluconeogenesis; Citrate cycle (TCA cycle); Pentose phosphate pathway; Ascorbate and aldarate metabolism; Mycolic acid biosynthesis; Ubiquinone and other terpenoid-quinone biosynthesis; Arginine biosynthesis; Purine metabolism; Alanine, aspartate and glutamate metabolism; Glycine, serine and threonine metabolism; Monobactam biosynthesis; Cysteine and methionine metabolism; Valine, leucine and isoleucine degradation; Valine, leucine and isoleucine biosynthesis; Lysine biosynthesis; Carbapenem biosynthesis; Histidine metabolism; Tryptophan metabolism; Phenylalanine, tyrosine and tryptophan biosynthesis; Novobiocin biosynthesis; Phosphonate and phosphinate metabolism; Cyanoamino acid metabolism; Starch and sucrose metabolism; Streptomycin biosynthesis; Polyketide sugar unit biosynthesis; Acarbose and validamycin biosynthesis; Glycerophospholipid metabolism; alpha-Linolenic acid metabolism; Glyoxylate and dicarboxylate metabolism; Butanoate metabolism; Riboflavin metabolism; Pantothenate and CoA biosynthesis; Porphyrin metabolism; Terpenoid backbone biosynthesis; Biosynthesis of various plant secondary metabolites; Biosynthesis of siderophore group nonribosomal peptides
